model (SysBioChalmers/EnzymeConstrained_humanModels): Transport reactions (part 8 of 10)
Organism: Homo sapiens
1850 reactions and 357 genes.

1374. HMR_6475
   alpha-tocopherol [cytosol] ⇌ alpha-tocopherol [endoplasmic reticulum]

1375. HMR_7262
   dolichol [cytosol] ⇌ dolichol [endoplasmic reticulum]

1376. HMR_7272
   dolichyl-phosphate-D-mannose [cytosol] → dolichyl-phosphate-D-mannose [endoplasmic reticulum]

1377. HMR_7273
   G00006 [cytosol] → G00006 [endoplasmic reticulum]

1378. HMR_7789
   FADH2 [cytosol] → FADH2 [endoplasmic reticulum]

1379. HMR 7949 (HMR_7949)
   cholesterol-sulfate [cytosol] ⇌ cholesterol-sulfate [endoplasmic reticulum]

1380. HMR_7963
   estrone-glucuronide [cytosol] ⇌ estrone-glucuronide [endoplasmic reticulum]

1381. HMR_7966
   androsterone-glucuronide [cytosol] ⇌ androsterone-glucuronide [endoplasmic reticulum]

1382. HMR_7981
   etiocholan-3alpha-ol-17-one 3-glucuronide [cytosol] ⇌ etiocholan-3alpha-ol-17-one 3-glucuronide [endoplasmic reticulum]

1383. HMR_7985
   16-glucuronide-estriol [cytosol] ⇌ 16-glucuronide-estriol [endoplasmic reticulum]

1384. HMR_7989
   5alpha-dihydrotestosterone-glucuronide [cytosol] ⇌ 5alpha-dihydrotestosterone-glucuronide [endoplasmic reticulum]

1385. HMR_8234
   sphingosine-1-phosphate [cytosol] ⇌ sphingosine-1-phosphate [endoplasmic reticulum]

1386. HMR_8239
   sphinganine-1-phosphate [cytosol] ⇌ sphinganine-1-phosphate [endoplasmic reticulum]

1387. HMR_8350
   D-glucurono-6,3-lactone [cytosol] ⇌ D-glucurono-6,3-lactone [endoplasmic reticulum]

1388. HMR_8851
   testosterone glucuronide [cytosol] ⇌ testosterone glucuronide [endoplasmic reticulum]

1389. HMR_8855
   thromboxane A2 [cytosol] ⇌ thromboxane A2 [endoplasmic reticulum]

1390. HMR 9177 (HMR_9177)
   etiocholanolone [cytosol] ⇌ etiocholanolone [endoplasmic reticulum]

1391. HMR_9732
   glycophosphatidylinositol-(GPI)-anchored-protein-precursor [endoplasmic reticulum] ⇌ glycophosphatidylinositol-(GPI)-anchored-protein-precursor [cytosol]

1392. HMR_9731
   glycophosphatidylinositol-(GPI)-anchored-protein-precursor [cytosol] ⇌ glycophosphatidylinositol-(GPI)-anchored-protein-precursor [extracellular]

1393. Glucuronidated Compound Transport (5ADTSTSTERONEGLCte)
   5alpha-dihydrotestosterone-glucuronide [cytosol] + ATP [cytosol] + H2O [cytosol] → 5alpha-dihydrotestosterone-glucuronide [extracellular] + ADP [cytosol] + H+ [cytosol] + Pi [cytosol]
   Genes: ABCC1

1394. 5-Hydroxy-L-Tryptophan Secretion via Secretory Vesicle (ATP Driven) (5HTRPVESSEC), EC 1.13.11.52
   5-hydroxy-L-tryptophan [cytosol] + ATP [cytosol] + H2O [cytosol] → 5-hydroxy-L-tryptophan [extracellular] + ADP [cytosol] + H+ [cytosol] + Pi [cytosol]
   Genes: SLC18A2
   Evidence: PMID 12827358, 15383652

1395. Acetyl Coenzyme A Transport (ACCOAtr)
   acetyl-CoA [cytosol] ⇌ acetyl-CoA [endoplasmic reticulum]
   Genes: SLC33A1

1396. Adrenaline Secretion via Secretory Vesicle (ATP Driven) (ADRNLPVESSEC)
   adrenaline [cytosol] + ATP [cytosol] + H2O [cytosol] → ADP [cytosol] + adrenaline [extracellular] + H+ [cytosol] + Pi [cytosol]
   Genes: SLC18A2
   Evidence: PMID 12827358, 15383652

1397. Glucuronidated Compound Transport (AHANDROSTANGLCte), EC 2.6.1.44
   ATP [cytosol] + etiocholan-3alpha-ol-17-one 3-glucuronide [cytosol] + H2O [cytosol] → ADP [cytosol] + etiocholan-3alpha-ol-17-one 3-glucuronide [extracellular] + H+ [cytosol] + Pi [cytosol]
   Genes: ABCC1

1398. Glucuronidated Compound Transport (ANDRSTRNGLCte), EC 3.2.1.1
   androsterone-glucuronide [cytosol] + ATP [cytosol] + H2O [cytosol] → ADP [cytosol] + androsterone-glucuronide [extracellular] + H+ [cytosol] + Pi [cytosol]
   Genes: ABCC1

1399. V-Type ATPase, H+ Transporting, Lysosomal (ATPasel), EC 3.6.3.14
   ATP [cytosol] + H2O [cytosol] → ADP [cytosol] + H+ [lysosome] + Pi [cytosol]
   Genes: ((ATP6V0A1 and ATP6V0E1 and ATP6V0B and ATP6V0D1 and ATP6V0C) or (TCIRG1 and ATP6V0E1 and ATP6V0B and ATP6V0D1 and ATP6V0C) or (ATP6V0E1 and ATP6V0B and ATP6V0D1 and ATP6V0A2 and ATP6V0C)) and ((ATP6V1H and ATP6V1D and ATP6V1A and ATP6V1B1 and ATP6V1F and ATP6V1G1 and ATP6V1C1 and ATP6V1E2) or (ATP6V1H and ATP6V1D and ATP6V1A and ATP6V1F and ATP6V1G1 and ATP6V1C2 and ATP6V1B2 and ATP6V1E2) or (ATP6V1H and ATP6V1D and ATP6V1A and ATP6V1F and ATP6V1E1 and ATP6V1G1 and ATP6V1B2 and ATP6V1C1) or (ATP6V1H and ATP6V1D and ATP6V1A and ATP6V1B1 and ATP6V1F and ATP6V1E1 and ATP6V1G1 and ATP6V1C1) or (ATP6V1H and ATP6V1D and ATP6V1A and ATP6V1B1 and ATP6V1F and ATP6V1G1 and ATP6V1C2 and ATP6V1E2) or (ATP6V1H and ATP6V1D and ATP6V1A and ATP6V1B1 and ATP6V1F and ATP6V1E1 and ATP6V1G1 and ATP6V1C2) or (ATP6V1H and ATP6V1D and ATP6V1A and ATP6V1F and ATP6V1E1 and ATP6V1G1 and ATP6V1C2 and ATP6V1B2) or (ATP6V1H and ATP6V1D and ATP6V1A and ATP6V1F and ATP6V1G1 and ATP6V1B2 and ATP6V1C1 and ATP6V1E2))
   Evidence: PMID 10224039, 12628346

1400. Bilirubin Beta-Diglucuronide Transport Mdr (BILDGLCURte)
   ATP [cytosol] + bilirubin-bisglucuronoside [cytosol] + H2O [cytosol] → ADP [cytosol] + bilirubin-bisglucuronoside [extracellular] + H+ [cytosol] + Pi [cytosol]
   Genes: ABCC1 or ABCC3

1401. Glucuronidated Compound Transport (BILDGLCURtr)
   bilirubin-bisglucuronoside [cytosol] ⇌ bilirubin-bisglucuronoside [endoplasmic reticulum]

1402. HMR_1895
   ATP [endoplasmic reticulum] + bilirubin-bisglucuronoside [endoplasmic reticulum] + H2O [endoplasmic reticulum] → ADP [endoplasmic reticulum] + bilirubin-bisglucuronoside [extracellular] + Pi [endoplasmic reticulum]
   Genes: ABCC1
   Evidence: PMID 16983557, 16847695

1403. ATP-Binding Cassette (ABC) Tcdb:3.A.1.208.9 (r0813), EC 1.14.13.70
   ATP [endoplasmic reticulum] + bilirubin-bisglucuronoside [endoplasmic reticulum] + H2O [endoplasmic reticulum] → ADP [endoplasmic reticulum] + bilirubin-bisglucuronoside [extracellular] + H+ [endoplasmic reticulum] + Pi [endoplasmic reticulum]
   Genes: ABCC3
   Evidence: PMID 16847695, 16983557

1404. Bilirubin Monoglucuronide Transport Mdr (BILGLCURte)
   ATP [cytosol] + bilirubin-monoglucuronoside [cytosol] + H2O [cytosol] → ADP [cytosol] + bilirubin-monoglucuronoside [extracellular] + H+ [cytosol] + Pi [cytosol]
   Genes: ABCC1

1405. Glucuronidated Compound Transport (BILGLCURtr)
   bilirubin-monoglucuronoside [cytosol] ⇌ bilirubin-monoglucuronoside [endoplasmic reticulum]

1406. HMR 1897 (HMR_1897)
   ATP [endoplasmic reticulum] + bilirubin-monoglucuronoside [endoplasmic reticulum] + H2O [endoplasmic reticulum] → ADP [endoplasmic reticulum] + bilirubin-monoglucuronoside [extracellular] + Pi [endoplasmic reticulum]
   Genes: ABCC1
   Evidence: PMID 16983557, 16847695

1407. Biotin Transport via Sodium Symport (BTNt3i)
   ATP [cytosol] + biotin [extracellular] + H2O [cytosol] + Na+ [extracellular] → ADP [cytosol] + biotin [cytosol] + H+ [cytosol] + Na+ [cytosol] + Pi [cytosol]
   Genes: SLC5A6
   Evidence: PMID 10329687, 10334869, 12646417, 15561972, 9516450

1408. Carnitine Transport Peroxisome to Mitochondria (CRNtx)
   4,8-dimethylnonanoylcarnitine [peroxisome] ⇌ 4,8-dimethylnonanoylcarnitine [mitochondria]
   Evidence: PMID 12814641, 15464416

1409. Bile Acid Intracellular Transport (DGCHOLte), EC 1.14.19.1
   glycochenodeoxycholate [extracellular] ⇌ glycochenodeoxycholate [cytosol]

1410. Glucuronidated Compound Transport (ESTRIOLGLCte), EC 2.7.7.14
   16-glucuronide-estriol [cytosol] + ATP [cytosol] + H2O [cytosol] → 16-glucuronide-estriol [extracellular] + ADP [cytosol] + H+ [cytosol] + Pi [cytosol]
   Genes: ABCC1

1411. ABC Transporter (ESTRONEGLCt)
   ATP [cytosol] + estrone-glucuronide [cytosol] + H2O [cytosol] → ADP [cytosol] + estrone-glucuronide [extracellular] + H+ [cytosol] + Pi [cytosol]
   Genes: ABCC3
   Evidence: PMID 11850532, 9738950, 9813153

1412. Lipid, Flip-Flop Intracellular Transport (FRDPtr), EC 6.3.2.17
   farnesyl-PP [peroxisome] ⇌ farnesyl-PP [endoplasmic reticulum]
   Evidence: PMID 12121718, 12840657, 14713247

1413. Histamine Secretion via Secretory Vesicle (ATP Driven) (HISTAVESSEC), EC 2.7.1.1
   ATP [cytosol] + H2O [cytosol] + histamine [cytosol] → ADP [cytosol] + H+ [cytosol] + histamine [extracellular] + Pi [cytosol]
   Genes: SLC18A2
   Evidence: PMID 12827358, 15383652

1414. Transport of Lipoate  via Sodium Symport (LIPOti)
   ATP [cytosol] + H2O [cytosol] + lipoic acid [extracellular] + Na+ [extracellular] → ADP [cytosol] + H+ [cytosol] + lipoic acid [cytosol] + Na+ [cytosol] + Pi [cytosol]
   Genes: SLC5A6
   Evidence: PMID 10329687, 10334869, 12646417, 15561972, 9516450

1415. Na+/K+ Exchanging ATPase (NaKt), EC 3.6.3.9
   ATP [cytosol] + H2O [cytosol] + K+ [extracellular] + Na+ [cytosol] → ADP [cytosol] + H+ [cytosol] + K+ [cytosol] + Na+ [extracellular] + Pi [cytosol]
   Genes: (ATP1B1 and ATP1A1) or (ATP1B3 and ATP1A1)
   Evidence: PMID 10456317, 8833915, 9159180

1416. Sodium Transport (Uniport) (NAt)
   Na+ [extracellular] ⇌ Na+ [cytosol]
   Genes: SLC5A3
   Evidence: PMID 10893432, 11024018, 11034615, 12679487, 12748858, 1372904, 15546855, 2490366, 7537337, 7789985, 8063771, 8559252, 8806637, 9341168

1417. Sodium/Ammonium Proton Antiporter (NAt5)
   Na+ [cytosol] + NH4+ [extracellular] ⇌ Na+ [extracellular] + NH4+ [cytosol]
   Genes: SLC9A1
   Evidence: PMID 10444453, 12845533, 2536298, 2581505, 7631746, 8199403, 8595899

1418. Secretion of Noradrenaline  via Secretory Vesicle (ATP Driven) (NRPPHRVESSEC), EC 2.7.7.18
   ATP [cytosol] + H2O [cytosol] + noradrenaline [cytosol] → ADP [cytosol] + H+ [cytosol] + noradrenaline [extracellular] + Pi [cytosol]
   Genes: SLC18A2
   Evidence: PMID 12827358, 15383652

1419. Phosphatidylcholine Transporter (PCt)
   ATP [cytosol] + H2O [cytosol] + PC-LD pool [cytosol] → ADP [cytosol] + H+ [cytosol] + PC-LD pool [extracellular] + Pi [cytosol]
   Genes: ABCA1
   Evidence: PMID 11826283, 7912658

1420. Phosphate Transport, Endoplasmic Reticulum (PIter)
   Pi [endoplasmic reticulum] ⇌ Pi [cytosol]
   Genes: SLC37A4
   Evidence: PMID 11879177

1421. Pantothenate Sodium Symporter Ii (PNTOt5)
   ATP [cytosol] + H2O [cytosol] + Na+ [extracellular] + pantothenate [extracellular] → ADP [cytosol] + H+ [cytosol] + Na+ [cytosol] + pantothenate [cytosol] + Pi [cytosol]
   Genes: SLC5A6
   Evidence: PMID 10329687, 10334869, 12646417, 15561972, 9516450

1422. Transport of Pristanal, Peroxisomal (PRISTANALtx)
   2(S)-pristanal [peroxisome] ⇌ 2(S)-pristanal [cytosol]

1423. Phosphatidylserine Flippase (PSFLIPm)
   ATP [cytosol] + H2O [cytosol] + PS-LD pool [cytosol] → ADP [cytosol] + H+ [cytosol] + Pi [cytosol] + PS-LD pool [mitochondria]
   Genes: ATP8A1
   Evidence: PMID 10198212, 10856717, 11353404

1424. Ser/Thr Transport (from Golgi to Lysosome) (Ser_Thrtg)
   Protein-Linked Serine Or Threonine Residue (O-Glycosylation Site) [Golgi apparatus] ⇌ Protein-Linked Serine Or Threonine Residue (O-Glycosylation Site) [lysosome]
   Evidence: PMID 10811962, 11161786

1425. Bile Acid Intracellular Transport (TDCHOLAte), EC 4.2.1.17
   taurochenodeoxycholate [extracellular] ⇌ taurochenodeoxycholate [cytosol]

1426. Thiamine Diphosphate Transport in via Anion Antiport, Mitochondria (THMPPtm)
   2 H2O [mitochondria] + thiamin-PP [cytosol] → 2 H2O [cytosol] + thiamin-PP [mitochondria]
   Evidence: PMID 12014993

1427. Thiamine Triphosphate Transport in via Anion Antiport (THMTPt)
   3 H2O [extracellular] + thiamin-PPP [cytosol] → 3 H2O [cytosol] + thiamin-PPP [extracellular]
   Genes: SLC19A1
   Evidence: PMID 10542220, 14770311

1428. Glucuronidated Compound Transport (TSTSTERONEGLCte), EC 1.8.1.9
   ATP [cytosol] + H2O [cytosol] + testosterone glucuronide [cytosol] → ADP [cytosol] + H+ [cytosol] + Pi [cytosol] + testosterone glucuronide [extracellular]
   Genes: ABCC1

1429. ATP-Binding Cassette (ABC) Tcdb:3.A.1.208.15 (r1531), EC 2.3.1.86
   ATP [cytosol] + glutathionyl-leukotriene C4 [cytosol] + H2O [cytosol] → ADP [cytosol] + glutathionyl-leukotriene C4 [extracellular] + H+ [cytosol] + Pi [cytosol]
   Genes: ABCC5
   Evidence: PMID 16858612

1430. ATP-Binding Cassette (ABC) Tcdb:3.A.1.208.15 (r1532), EC 2.3.1.86
   ATP [cytosol] + H2O [cytosol] + S-glutathionyl-2-4-dinitrobenzene [cytosol] → ADP [cytosol] + H+ [cytosol] + Pi [cytosol] + S-glutathionyl-2-4-dinitrobenzene [extracellular]
   Genes: ABCC5
   Evidence: PMID 16858612

1431. ATP-Binding Cassette (ABC) Tcdb:3.A.1.208.15 (r1533), EC 2.3.1.86
   ATP [cytosol] + H2O [cytosol] + S-glutathionyl-ethacrynic acid [cytosol] → ADP [cytosol] + H+ [cytosol] + Pi [cytosol] + S-glutathionyl-ethacrynic acid [extracellular]
   Genes: ABCC5
   Evidence: PMID 16858612

1432. ATP-Binding Cassette (ABC) Tcdb:3.A.1.208.7 (r1536), EC 2.3.1.86
   ATP [cytosol] + H2O [cytosol] + urate [cytosol] → ADP [cytosol] + H+ [cytosol] + Pi [cytosol] + urate [extracellular]
   Genes: ABCC4
   Evidence: PMID 16586096

1433. ATP-Binding Cassette (ABC) Tcdb:3.A.1.203.3 (r2499)
   ATP [cytosol] + H2O [cytosol] + propanoyl-CoA [cytosol] → ADP [cytosol] + H+ [cytosol] + Pi [cytosol] + propanoyl-CoA [peroxisome]
   Genes: ABCD1
   Evidence: PMID 18619829

1434. ATP-Binding Cassette (ABC) Tcdb:3.A.1.203.3 (r2501)
   ATP [cytosol] + choloyl-CoA [cytosol] + H2O [cytosol] → ADP [cytosol] + choloyl-CoA [peroxisome] + H+ [cytosol] + Pi [cytosol]
   Genes: ABCD1
   Evidence: PMID 18619829

1435. ATP-Binding Cassette (ABC) Tcdb:3.A.1.203.1 (r2517)
   3alpha,7alpha,12alpha-trihydroxy-5beta-cholestanate [cytosol] + ATP [cytosol] + H2O [cytosol] → 3alpha,7alpha,12alpha-trihydroxy-5beta-cholestanate [peroxisome] + ADP [cytosol] + H+ [cytosol] + Pi [cytosol]
   Genes: ABCD3
   Evidence: PMID 17173541

1436. ATP-Binding Cassette (ABC) Tcdb:3.A.1.203.1 (r2518)
   3alpha,7alpha-dihydroxy-5beta-cholestanate [cytosol] + ATP [cytosol] + H2O [cytosol] → 3alpha,7alpha-dihydroxy-5beta-cholestanate [peroxisome] + ADP [cytosol] + H+ [cytosol] + Pi [cytosol]
   Genes: ABCD3
   Evidence: PMID 17173541

1437. Phosphate Transport In/Out via Na+ Symporter (PIt8)
   1.5 Na+ [extracellular] + Pi [extracellular] ⇌ 1.5 Na+ [cytosol] + Pi [cytosol]
   Genes: SLC20A1 or SLC20A2
   Evidence: PMID 12759754

1438. Transport of Acetylcarnitine from Peroxisomes to Cytosol (C2tcx)
   O-acetylcarnitine [peroxisome] ⇌ O-acetylcarnitine [cytosol]
   Genes: SLC25A20

1439. O-Acetylcarnintine Transport into Mitochondria via Diffusion (ACRNtm), EC 3.1.3.2
   O-acetylcarnitine [cytosol] ⇌ O-acetylcarnitine [mitochondria]
   Genes: SLC25A20
   Evidence: PMID 14598172, 977593

1440. Transport of O-Acetylcarnitine (ACRNte)
   Na+ [cytosol] + O-acetylcarnitine [cytosol] ⇌ Na+ [extracellular] + O-acetylcarnitine [extracellular]
   Genes: SLC22A5

1441. Transport of Dimethylnonanoylcarnitine from Peroxisomes to Cytosol (C9BRxtc)
   4,8-dimethylnonanoylcarnitine [peroxisome] ⇌ 4,8-dimethylnonanoylcarnitine [cytosol]
   Genes: SLC25A20

1442. Transport of Pristanoylcoa from Cytosol to Peroxisomes. (PRISTCOAtcx)
   ATP [cytosol] + H2O [cytosol] + Pristanoyl Coenzyme A [cytosol] → ADP [cytosol] + H+ [cytosol] + Pi [cytosol] + Pristanoyl Coenzyme A [peroxisome]
   Genes: ABCD3
   Evidence: PMID 11356164

1443. Transport of Phytanoylcoa from Cytosol to Peroxisomes. (SCP21cx)
   ATP [cytosol] + H2O [cytosol] + phytanoyl-CoA [cytosol] → ADP [cytosol] + H+ [cytosol] + phytanoyl-CoA [peroxisome] + Pi [cytosol]
   Genes: ABCD3
   Evidence: PMID 11356164

1444. Transport of Stearoyl Coenzyme A from Cytosol to Peroxisomes (STCOATxc)
   ATP [cytosol] + H2O [cytosol] + stearoyl-CoA [cytosol] → ADP [cytosol] + H+ [cytosol] + Pi [cytosol] + stearoyl-CoA [peroxisome]
   Genes: ABCD1

1445. Transport of Stearidonylcoa into Peroxisomes. (STRDNCCOAtxc)
   (6Z,9Z,12Z,15Z)-octadecatetraenoyl-CoA [cytosol] + ATP [cytosol] + H2O [cytosol] → ADP [cytosol] + H+ [cytosol] + Pi [cytosol] + (6Z,9Z,12Z,15Z)-octadecatetraenoyl-CoA [peroxisome]
   Genes: ABCD1

1446. Transport of L-Ascorbate by Svct1 Or Svct2 Transporter (ASCBSVCTtc)
   ascorbate [extracellular] + ATP [cytosol] + H2O [cytosol] + 2 Na+ [extracellular] → ADP [cytosol] + ascorbate [cytosol] + H+ [cytosol] + 2 Na+ [cytosol] + Pi [cytosol]
   Genes: SLC23A2
   Evidence: PMID 18094143, 11396616, 17222174

1447. Transport of Beta Alanine by Pat1 in Renal And Intestinal Cells (BALAPAT1tc)
   beta-alanine [extracellular] + H+ [extracellular] → beta-alanine [cytosol] + H+ [cytosol]
   Genes: SLC36A1
   Evidence: PMID 17123464, 18400692, 15345686, 18195088

1448. Transport of L-Histidine by Hpt3 Or Hpt4 Peptide Transporters (HIShPTtc)
   H+ [lysosome] + histidine [lysosome] → H+ [cytosol] + histidine [cytosol]
   Genes: SLC15A3 or SLC15A4
   Evidence: PMID 16289537, 12905028, 17681807

1449. Transport of Taurine by Pat1 (TAUPAT1c)
   H+ [extracellular] + taurine [extracellular] → H+ [cytosol] + taurine [cytosol]
   Genes: SLC36A1
   Evidence: PMID 19074966, 18195088, 18400692, 15345686, 17123464

1450. Efflux of Alpha-Tocopherol into the Lyphatics in Chylomicrons (VITEtl)
   alpha-tocopherol [cytosol] + ATP [cytosol] + H2O [cytosol] → ADP [cytosol] + alpha-tocopherol [extracellular] + H+ [cytosol] + Pi [cytosol]
   Genes: ABCA1
   Evidence: PMID 15213020, 17320165

1451. Biotin Transport via Sodium Symport (BTNt3ile)
   ATP [cytosol] + biotin [extracellular] + H2O [cytosol] + 2 Na+ [extracellular] → ADP [cytosol] + biotin [cytosol] + H+ [cytosol] + 2 Na+ [cytosol] + Pi [cytosol]
   Genes: SLC5A6

1452. Acid Phosphatase (FMN), Extracellular (FMNALKPle)
   H2O + FMN → Pi + riboflavin  (extracellular)
   Genes: ACP1

1453. Riboflavin Transport (ATP Dependent) (RIBFLVt3)
   ATP [cytosol] + H2O [cytosol] + riboflavin [extracellular] → ADP [cytosol] + H+ [cytosol] + Pi [cytosol] + riboflavin [cytosol]
   Genes: SLC52A3
   Evidence: PMID 8304455

1454. Secretion of Riboflavin (RIBFLVte)
   ATP [cytosol] + H2O [cytosol] + riboflavin [cytosol] → ADP [cytosol] + H+ [cytosol] + Pi [cytosol] + riboflavin [extracellular]
   Genes: SLC52A2
   Evidence: PMID 21854757, 20463145

1455. Pantothenate Sodium Symporter Ii (PNTOt5le)
   ATP [cytosol] + H2O [cytosol] + 2 Na+ [extracellular] + pantothenate [extracellular] → ADP [cytosol] + H+ [cytosol] + 2 Na+ [cytosol] + pantothenate [cytosol] + Pi [cytosol]
   Genes: SLC5A6

1456. Uptake of Rtotal2 (RTOTAL2FATPc)
   ATP [cytosol] + CoA [cytosol] + R Total 2 Position [extracellular] → AMP [cytosol] + PPi [cytosol] + R Total 2 Coenzyme A [cytosol]
   Genes: SLC27A4
   Evidence: PMID 10518211, 20086080, 12856180

1457. Uptake of Rtotal3 (RTOTAL3FATPc)
   ATP [cytosol] + CoA [cytosol] + R Total 3 Position [extracellular] → AMP [cytosol] + PPi [cytosol] + R Total 3 Coenzyme A [cytosol]
   Genes: SLC27A4
   Evidence: PMID 10518211, 20086080, 12856180

1458. Uptake of Rtotal (RTOTALFATPc)
   ATP [cytosol] + CoA [cytosol] + R Total [extracellular] → AMP [cytosol] + PPi [cytosol] + R Total Coenzyme A [cytosol]
   Genes: SLC27A4
   Evidence: PMID 10518211, 20086080, 12856180

1459. Transport of Ubiquinone into Mitochondria (q10tm)
   ubiquinone [cytosol] ⇌ ubiquinone [mitochondria]

1460. Heme Transport by ABCg2 (PHEMEABCte)
   ATP [cytosol] + H2O [cytosol] + heme [cytosol] → ADP [cytosol] + H+ [cytosol] + heme [extracellular] + Pi [cytosol]
   Genes: ABCG2

1461. Phosphatidylserine Transport by ABCa1 (PSHSABCtc)
   ATP [cytosol] + H2O [cytosol] + PS-LD pool [cytosol] → ADP [cytosol] + H+ [cytosol] + Pi [cytosol] + PS-LD pool [extracellular]
   Genes: ABCA1

1462. CAMP Transport (ATP-Dependent) (CAMPt)
   ATP [cytosol] + cAMP [cytosol] + H2O [cytosol] → ADP [cytosol] + cAMP [extracellular] + H+ [cytosol] + Pi [cytosol]
   Genes: ABCC5 or ABCC4
   Evidence: PMID 11447229, 12637526, 12835412, 14507663, 15631998

1463. CGMP Transport (ATP-Dependent) (CGMPt)
   ATP [cytosol] + cGMP [cytosol] + H2O [cytosol] → ADP [cytosol] + cGMP [extracellular] + H+ [cytosol] + Pi [cytosol]
   Genes: ABCC5 or ABCC4
   Evidence: PMID 11447229, 12637526, 12835412, 14507663, 15631998

1464. Transport of O-Propanoylcarnitine (PCRNte)
   Na+ [cytosol] + O-propanoylcarnitine [cytosol] → Na+ [extracellular] + O-propanoylcarnitine [extracellular]
   Genes: SLC22A5

1465. Transport of 6Z,9Z-Octadecadienoylcarnitine (LNELDCCRNte)
   (6Z,9Z)-octadecadienoylcarnitine [cytosol] + Na+ [cytosol] → Na+ [extracellular] + (6Z,9Z)-octadecadienoylcarnitine [extracellular]
   Genes: SLC22A5

1466. Transport of L-Oleoylcarnitine (ODECRNte)
   Na+ [cytosol] + octadecenoylcarnitine(5) [cytosol] → Na+ [extracellular] + octadecenoylcarnitine(5) [extracellular]
   Genes: SLC22A5

1467. Transport of O-Octadecanoyl-R-Carnitine (STCRNte)
   Na+ [cytosol] + stearoylcarnitine [cytosol] → Na+ [extracellular] + stearoylcarnitine [extracellular]
   Genes: SLC22A5

1468. Transport of L-Palmitoylcarnitine (PMTCRNte)
   L-palmitoylcarnitine [cytosol] + Na+ [cytosol] → Na+ [extracellular] + L-palmitoylcarnitine [extracellular]
   Genes: SLC22A5

1469. Transport of Palmitoleoyl-Carnitine (HDCECRNte)
   Na+ [cytosol] + palmitoleoyl-carnitine [cytosol] → Na+ [extracellular] + palmitoleoyl-carnitine [extracellular]
   Genes: SLC22A5

1470. Transport of Hippurate (Benzoylglycine), Extracellular (BGLYte)
   hippurate [cytosol] ⇌ hippurate [extracellular]

1471. Transport of 5(S)-HPETE, Diffusion (5HPETtd), EC 3.1.1.4
   5(S)-HPETE [cytosol] ⇌ 5(S)-HPETE [extracellular]

1472. Transport of S-Adenosyl-L-Methionine, Paracellular Transport (AMETt), EC 3.1.1.4
   SAM [cytosol] ⇌ SAM [extracellular]
   Evidence: PMID 15901349

1473. Transport of Deoxycholate (C04483t1)
   3alpha,12alpha-dihydroxy-5beta-cholanate [cytosol] + ATP [cytosol] + H2O [cytosol] → ADP [cytosol] + H+ [cytosol] + Pi [cytosol] + 3alpha,12alpha-dihydroxy-5beta-cholanate [extracellular]
   Genes: ABCC3

1474. Transport of 13(S)-HPODE, Diffusion (C04717td)
   13(S)-HPODE [cytosol] ⇌ 13(S)-HPODE [extracellular]

1475. Transport of Taurodeoxycholate (C05463t1)
   ATP [cytosol] + H2O [cytosol] + taurodeoxycholate [cytosol] → ADP [cytosol] + H+ [cytosol] + Pi [cytosol] + taurodeoxycholate [extracellular]
   Genes: ABCC3

1476. Transport of 5Beta-Cholestane-3Alpha, 7Alpha, 12Alpha, 24S, 25-Pentol, Active Transport (CE1273t1)
   ATP [cytosol] + H2O [cytosol] + 5beta-cholestane-3alpha,7alpha,12alpha,24s,25-pentol [cytosol] → ADP [cytosol] + H+ [cytosol] + Pi [cytosol] + 5beta-cholestane-3alpha,7alpha,12alpha,24s,25-pentol [extracellular]
   Genes: ABCC3

1477. Transport of Homogentisate (HGENTISt)
   homogentisate [cytosol] ⇌ homogentisate [extracellular]

1478. Transport of Erythro-5-Hydroxy-L-Lysinium, Diffusion (PCOLLG5HLYStd)
   L-hydroxylysine [cytosol] ⇌ L-hydroxylysine [extracellular]

1479. Transport of Urocanate (URCANt)
   urocanate [cytosol] ⇌ urocanate [extracellular]

1480. Transport of 26-Hydroxycholesterol, Intracellular (XOL27OHtmc)
   26-hydroxycholesterol [mitochondria] ⇌ 26-hydroxycholesterol [cytosol]

1481. P-Cresol Uptake into the Liver (PCRESOLup)
   P-Cresol [extracellular] → P-Cresol [cytosol]
   Evidence: PMID 21343587

1482. Transport of Trehalose, Reversible (TREt)
   trehalose [extracellular] ⇌ trehalose [cytosol]
   Evidence: PMID 12065209

1483. Transport of 1-Gamma-Linolenoyl-Cholesterol, Cholesterol-Ester (18:3, Delta 6, 9, 12) (XOLEST183te)
   1-Gamma-Linolenoyl-Cholesterol, Cholesterol-Ester (18:3, Delta 6, 9, 12) [extracellular] ⇌ 1-Gamma-Linolenoyl-Cholesterol, Cholesterol-Ester (18:3, Delta 6, 9, 12) [cytosol]

1484. Intracellular Transport of 1-Gamma-Linolenoyl-Cholesterol, Cholesterol-Ester (18:3, Delta 6, 9, 12) (XOLEST183tl)
   1-Gamma-Linolenoyl-Cholesterol, Cholesterol-Ester (18:3, Delta 6, 9, 12) [cytosol] ⇌ 1-Gamma-Linolenoyl-Cholesterol, Cholesterol-Ester (18:3, Delta 6, 9, 12) [lysosome]

1485. Transport of 1-Gamma-Linolenoyl-Cholesterol, Cholesterol-Ester (18:2, Delta 9, 12) (XOLEST182_HSte)
   1-Linoleoyl-Cholesterol, Cholesterol-Ester (18:2, Delta 9, 12) [extracellular] ⇌ 1-Linoleoyl-Cholesterol, Cholesterol-Ester (18:2, Delta 9, 12) [cytosol]

1486. Intracellular Transport of 1-Linoleoyl-Cholesterol, Cholesterol-Ester (18:2, Delta 9, 12) (XOLEST182tl)
   1-Linoleoyl-Cholesterol, Cholesterol-Ester (18:2, Delta 9, 12) [cytosol] ⇌ 1-Linoleoyl-Cholesterol, Cholesterol-Ester (18:2, Delta 9, 12) [lysosome]

1487. Transport of 1-Vaccenoyl-Cholesterol, Cholesterol-Ester (18:1, Delta 11) (XOLEST181_HSte)
   1-Vaccenoyl-Cholesterol, Cholesterol-Ester (18:1, Delta 11) [extracellular] ⇌ 1-Vaccenoyl-Cholesterol, Cholesterol-Ester (18:1, Delta 11) [cytosol]

1488. Intracellular Transport of 1-Vaccenoyl-Cholesterol, Cholesterol-Ester (18:1, Delta 11) (XOLEST181tl)
   1-Vaccenoyl-Cholesterol, Cholesterol-Ester (18:1, Delta 11) [cytosol] ⇌ 1-Vaccenoyl-Cholesterol, Cholesterol-Ester (18:1, Delta 11) [lysosome]

1489. Transport of 1-Timnodnoyl-Cholesterol, Cholesterol-Ester (20:5, Delta 5, 8, 11, 14, 17) (XOLEST205_HSte)
   1-Timnodnoyl-Cholesterol, Cholesterol-Ester (20:5, Delta 5,8,11,14,17) [extracellular] ⇌ 1-Timnodnoyl-Cholesterol, Cholesterol-Ester (20:5, Delta 5,8,11,14,17) [cytosol]

1490. Intracellular Transport of 1-Timnodnoyl-Cholesterol, Cholesterol-Ester (20:5, Delta 5, 8, 11, 14, 17) (XOLEST205tl)
   1-Timnodnoyl-Cholesterol, Cholesterol-Ester (20:5, Delta 5,8,11,14,17) [cytosol] ⇌ 1-Timnodnoyl-Cholesterol, Cholesterol-Ester (20:5, Delta 5,8,11,14,17) [lysosome]

1491. Transport of Cholesteryl Arachidonate, Cholesterol-Ester (20:4, Delta 5, 8, 11, 14) (XOLEST204_HSte)
   Cholesteryl Arachidonate, Cholesterol-Ester (20:4, Delta 5,8,11,14) [extracellular] ⇌ Cholesteryl Arachidonate, Cholesterol-Ester (20:4, Delta 5,8,11,14) [cytosol]

1492. Intracellular Transport of Cholesteryl Arachidonate, Cholesterol-Ester (20:4, Delta 5, 8, 11, 14) (XOLEST204tl)
   Cholesteryl Arachidonate, Cholesterol-Ester (20:4, Delta 5,8,11,14) [cytosol] ⇌ Cholesteryl Arachidonate, Cholesterol-Ester (20:4, Delta 5,8,11,14) [lysosome]

1493. Transport of Cholesteryl Docosahexanoate, Cholesterol-Ester (22:6, Delta 4, 7, 10, 13, 16, 19) (XOLEST226_HSte)
   Cholesteryl Docosahexanoate, Cholesterol-Ester (22:6, Delta 4,7,10,13,16,19) [extracellular] ⇌ Cholesteryl Docosahexanoate, Cholesterol-Ester (22:6, Delta 4,7,10,13,16,19) [cytosol]

1494. Intracellular Transport of Cholesteryl Docosahexanoate, Cholesterol-Ester (22:6, Delta 4, 7, 10, 13, 16, 19) (XOLEST226tl)
   Cholesteryl Docosahexanoate, Cholesterol-Ester (22:6, Delta 4,7,10,13,16,19) [cytosol] ⇌ Cholesteryl Docosahexanoate, Cholesterol-Ester (22:6, Delta 4,7,10,13,16,19) [lysosome]

1495. Transport of 3Alpha, 7Alpha-Dihydroxy-5Beta-Cholestanate, Active Transport (DHCHOLESTANATEATP)
   3alpha,7alpha-dihydroxy-5beta-cholestanate [cytosol] + ATP [cytosol] + H2O [cytosol] → ADP [cytosol] + H+ [cytosol] + Pi [cytosol] + 3alpha,7alpha-dihydroxy-5beta-cholestanate [extracellular]
   Genes: ABCC3
   Evidence: PMID 19498215

1496. Transport of 3Alpha, 7Alpha, 12Alpha-Trihydroxy-5Beta-Cholestanoate, Active Transport (THCHOLSTOICATP)
   3alpha,7alpha,12alpha-trihydroxy-5beta-cholestanate [cytosol] + ATP [cytosol] + H2O [cytosol] → ADP [cytosol] + H+ [cytosol] + Pi [cytosol] + 3alpha,7alpha,12alpha-trihydroxy-5beta-cholestanate [extracellular]
   Genes: ABCC3
   Evidence: PMID 19498215

1497. Transport of 5Beta-Cholestane-3Alpha, 7Alpha, 26-Triol, Active Transport (XOL7AH3ATP)
   5beta-cholestane-3alpha,7alpha,26-triol [cytosol] + ATP [cytosol] + H2O [cytosol] → ADP [cytosol] + H+ [cytosol] + Pi [cytosol] + 5beta-cholestane-3alpha,7alpha,26-triol [extracellular]
   Genes: ABCC3
   Evidence: PMID 19498215

1498. Transport of 7Alpha-Hydroxycholest-4-En-3-One, Active Transport (XOL7AONEATP)
   7alpha-hydroxycholest-4-en-3-one [cytosol] + ATP [cytosol] + H2O [cytosol] → ADP [cytosol] + H+ [cytosol] + Pi [cytosol] + 7alpha-hydroxycholest-4-en-3-one [extracellular]
   Genes: ABCC3
   Evidence: PMID 19498215

1499. Transport of 7Alpha, 12Alpha-Dihydroxycholest-4-En-3-One, Active Transport (XOLDIOLONEATP)
   7alpha,12alpha-dihydroxycholest-4-en-3-one [cytosol] + ATP [cytosol] + H2O [cytosol] → ADP [cytosol] + H+ [cytosol] + Pi [cytosol] + 7alpha,12alpha-dihydroxycholest-4-en-3-one [extracellular]
   Genes: ABCC3
   Evidence: PMID 19498215

1500. Transport of 7-Ketolithocholate, Active Transport (7KILTCHOLATP)
   ATP [cytosol] + H2O [cytosol] + 7-Ketolithocholate [cytosol] → ADP [cytosol] + H+ [cytosol] + Pi [cytosol] + 7-Ketolithocholate [extracellular]
   Genes: ABCC3
   Evidence: PMID 19498215

1501. Transport of Phenylpyruvate via Proton Symport (PHPYRte)
   H+ [extracellular] + phenylpyruvate [extracellular] ⇌ H+ [cytosol] + phenylpyruvate [cytosol]
   Genes: SLC16A3 or SLC16A1
   Evidence: PMID 4418160

1502. Transport of Phenylpyruvate via Proton Symport, Mitochondrial (PHPYRtm)
   H+ [mitochondria] + phenylpyruvate [mitochondria] ⇌ H+ [cytosol] + phenylpyruvate [cytosol]
   Genes: MPC1 and MPC2
   Evidence: PMID 22883228, 25748677

1503. Transport of 12-Hydroperoxyeicosa-5, 8, 10, 14-Tetraenoate, by Diffusion (12HPETUPKt)
   12(S)-HPETE [extracellular] → 12(S)-HPETE [cytosol]
   Evidence: PMID 17494091, 17164132, 8593700

1504. 1-Alkyl 2-Acylglycerol 3-Phosphocholine Transport (AK2LGCHOLABCt), EC 3.6.3.44, 3.6.3.1
   1-alkyl-2-lysoglycerol-3-phosphocholine [cytosol] + ATP [cytosol] + H2O [cytosol] → 1-alkyl-2-lysoglycerol-3-phosphocholine [extracellular] + ADP [cytosol] + H+ [cytosol] + Pi [cytosol]
   Genes: ATP8B1 or ATP8B2 or ABCA1
   Evidence: PMID 9070263, 11355874, 25947375

1505. Transport of 15-Hydroxy- (8Z, 11Z, 13E)-Eicosatrienoate, Active (CE2537ABCt)
   ATP [cytosol] + H2O [cytosol] + 15(S)-HETrE [extracellular] → 15(S)-HETrE [cytosol] + ADP [cytosol] + H+ [cytosol] + Pi [cytosol]
   Genes: SLC27A1 or SLC27A2 or SLC27A3 or SLC27A4
   Evidence: PMID 16868315, 17901542, 17495600

1506. Transport of 1-Alkyl 2-Acteylglycerol 3-Phosphocholine (PAFABCt), EC 3.6.3.44, 3.6.3.1
   2-acetyl-1-alkyl-sn-glycero-3-phosphocholine [cytosol] + ATP [cytosol] + H2O [cytosol] → 2-acetyl-1-alkyl-sn-glycero-3-phosphocholine [extracellular] + ADP [cytosol] + H+ [cytosol] + Pi [cytosol]
   Genes: ATP8B1 or ATP8B2 or ABCA1
   Evidence: PMID 9070263, 11355874, 25947375

1507. Extracellular Transport of Digalactosylceramidesulfate, Active Transport (DIGALSGALSIDEATPte), EC 3.6.3.44
   ATP [cytosol] + digalactosylceramidesulfate [cytosol] + H2O [cytosol] → ADP [cytosol] + digalactosylceramidesulfate [extracellular] + H+ [cytosol] + Pi [cytosol]
   Genes: ABCC1

1508. Extracellular Transport of Sphingomyeline, Active Transport (SPHMYLN_HsATPte), EC 3.6.3.44
   ATP [cytosol] + H2O [cytosol] + SM pool [cytosol] → ADP [cytosol] + H+ [cytosol] + Pi [cytosol] + SM pool [extracellular]
   Genes: ABCC1

1509. Transport by Glut-5 Transporter into Extracellular Space (GLCRt1)
   D-glucarate [extracellular] ⇌ D-glucarate [cytosol]
   Genes: SLC2A5
   Evidence: PMID 23084044

1510. 2-Hydroxyphenylacetate Proton Symport, Cytosol (2HYOXPLCte), EC 3.6.3.44
   2-hydroxyphenylacetate [cytosol] + H+ [cytosol] ⇌ H+ [extracellular] + 2-hydroxyphenylacetate [extracellular]
   Genes: SLC16A1
   Evidence: PMID 15686408

1511. Transport by ABCg2 into Extracellular Space (PPP9ABCte), EC 3.6.3.44
   ATP [cytosol] + H2O [cytosol] + protoporphyrin [cytosol] → ADP [cytosol] + H+ [cytosol] + Pi [cytosol] + protoporphyrin [extracellular]
   Genes: ABCG2
   Evidence: PMID 20705604

1512. Tyraminium Proton Symport, Cytosol (TYMte2), EC 3.6.3.44
   H+ [cytosol] + tyramine [cytosol] ⇌ H+ [extracellular] + tyramine [extracellular]
   Genes: SLC29A4
   Evidence: PMID 16099839

1513. Tryptaminium Transport, Cytosol (TRYPTAte)
   H+ [cytosol] + tryptamine [cytosol] ⇌ H+ [extracellular] + tryptamine [extracellular]
   Genes: SLC29A4
   Evidence: PMID 16099839, 22396231

1514. Transport by Pmat Transporter into Extracellular Space (CE4890te), EC 3.6.3.44
   H+ [cytosol] + N-methylsalsolinol [cytosol] ⇌ H+ [extracellular] + N-methylsalsolinol [extracellular]
   Genes: SLC29A4
   Evidence: PMID 26376205

1515. Transport in via Sodium Symport into Extracellular Space (SELMETHte)
   Na+ [extracellular] + selenomethionine [extracellular] → Na+ [cytosol] + selenomethionine [cytosol]
   Genes: SLC38A1 or SLC38A2 or SLC22A5 or SLC6A14
   Evidence: PMID 2723818

1516. Transport (ATP-Dependent) into Extracellular Space (CE7085te)
   5(S)-HEPE [cytosol] + ATP [cytosol] + H2O [cytosol] → ADP [cytosol] + H+ [cytosol] + Pi [cytosol] + 5(S)-HEPE [extracellular]
   Genes: ABCC1 or ABCC4
   Evidence: PMID 18353444, 23945567

1517. Transport (ATP-Dependent) into Extracellular Space (CE7096te), EC 3.6.3.44
   5,15-DiHETE [cytosol] + ATP [cytosol] + H2O [cytosol] → ADP [cytosol] + H+ [cytosol] + Pi [cytosol] + 5,15-DiHETE [extracellular]
   Genes: ABCC1 or ABCC4
   Evidence: PMID 18353444, 23945567

1518. Transport (ATP-Dependent) into Extracellular Space (CE4877te)
   15-deoxy-prostaglandin J2 [cytosol] + ATP [cytosol] + H2O [cytosol] → ADP [cytosol] + H+ [cytosol] + Pi [cytosol] + 15-deoxy-prostaglandin J2 [extracellular]
   Genes: ABCC1 or ABCC4
   Evidence: PMID 12835412, 18353444

1519. Transport (ATP-Dependent) into Extracellular Space (CE1447te), EC 3.6.3.44
   11-dehydro-thromboxane B2 [cytosol] + ATP [cytosol] + H2O [cytosol] → ADP [cytosol] + H+ [cytosol] + Pi [cytosol] + 11-dehydro-thromboxane B2 [extracellular]
   Genes: ABCC1 or ABCC4
   Evidence: PMID 12835412, 18353444

1520. Transport by Atb Binding Cassette Transporter ABCc2 into Extracellular Space (C05770te)
   ATP [cytosol] + coproporphyrin III [cytosol] + H2O [cytosol] → ADP [cytosol] + coproporphyrin III [extracellular] + H+ [cytosol] + Pi [cytosol]
   Genes: ABCB6
   Evidence: PMID 19656454, 25573285

1521. Transport by Ent1/Ent2 into Extracellular Space (CE2705t)
   quinonoid dihydrobiopterin [extracellular] ⇌ quinonoid dihydrobiopterin [cytosol]
   Genes: SLC29A1 or SLC29A2
   Evidence: PMID 20956085

1522. Export Mediated by ATP Binding Cassette (ABC) Transporters (SPHS1Pt2e), EC 3.6.3.44
   ATP [cytosol] + H2O [cytosol] + sphingosine-1-phosphate [cytosol] → ADP [cytosol] + H+ [cytosol] + Pi [cytosol] + sphingosine-1-phosphate [extracellular]
   Genes: ABCC1 or ABCA1

1523. Uptake via Octn2 Transporter into Extracellular Space (HDD2CRNte2)
   Na+ [extracellular] + hexadecenoylcarnitine(9) [extracellular] → hexadecenoylcarnitine(9) [cytosol] + Na+ [cytosol]
   Genes: SLC1A5 or SLC22A5
   Evidence: PMID 9685390, 11306651

1524. Transport As Vitamin D (1A25DHVITD3te)
   calcitriol [extracellular] → calcitriol [cytosol]
   Genes: SCARB1

1525. HMR 2127 (HMR_2127)
   calcitriol [cytosol] ⇌ calcitriol [mitochondria]

1526. HMR_2141, EC 1.14.13.126
   calcitriol + H+ + NADPH + O2 → calcitetrol + H2O + NADP+  (mitochondria)
   Genes: CYP24A1

1527. Transport of 5Alpha-Androstane-3, 17-Dione, Endoplasmatic Reticulum (ANDRSTANDRtr)
   5alpha-androstane-3,17-dione [endoplasmic reticulum] + ATP [cytosol] + H2O [cytosol] → 5alpha-androstane-3,17-dione [cytosol] + ADP [cytosol] + H+ [cytosol] + Pi [cytosol]
   Evidence: PMID 15290871

1528. Transport of (24S)-24-Hydroxycholesterol, Endoplasmatic Reticulum, within Lipoproteins (XOL24OHtr)
   24-hydroxycholesterol [endoplasmic reticulum] → 24-hydroxycholesterol [cytosol]
   Evidence: PMID 10998465

1529. Transport of Cocaine (COKEte)
   cocaine [extracellular] ⇌ cocaine [cytosol]

1530. Transport of Cocaine, Endoplasmic Reticulum (COKEtr)
   cocaine [cytosol] ⇌ cocaine [endoplasmic reticulum]

1531. Dopamine 4-O-Glucuronide Transport (DOPA4GLCURt), EC 3.6.3.44
   ATP [cytosol] + H2O [cytosol] + Dopamine-4-O-Glucuronide [cytosol] → ADP [cytosol] + H+ [cytosol] + Pi [cytosol] + Dopamine-4-O-Glucuronide [extracellular]
   Genes: ABCC1

1532. Dopamine 3-O-Glucuronide Transport (DOPA3GLCURt), EC 3.6.3.44
   ATP [cytosol] + H2O [cytosol] + Dopamine-3-O-Glucuronide [cytosol] → ADP [cytosol] + H+ [cytosol] + Pi [cytosol] + Dopamine-3-O-Glucuronide [extracellular]
   Genes: ABCC1
   Evidence: PMID 8640791